filtered-Reactions.tbl (DriesClose/Validation-PaRMMoSaHN): bile acid biosynthesis, neutral pathway
Organism: an organism or community that the file does not name
15 reactions and 3 genes.

- NAD + Androsterone ⇌ H+ + NADH + Androstanedione in the cytosol. Androsterone:NAD+ oxidoreductase (EC 1.1.1.213), encoded by EABAIN_01540. KEGG R02476; MetaNetX MNXR107533.
- NADP + Androsterone ⇌ H+ + NADPH + Androstanedione in the cytosol. Androsterone:NADP+ oxidoreductase (EC 1.1.1.213), encoded by EABAIN_01540. KEGG R02477; MetaNetX MNXR107534.
- Propionyl-CoA + Choloyl-CoA ⇌ CoA + 3alpha,7alpha,12alpha-Trihydroxy-5beta-24-oxocholestanoyl-CoA in the cytosol. 3alpha,7alpha,12alpha-trihydroxy-5beta-cholanoyl-CoA:propanoyl-CoA C-acyltransferase (EC 2.3.1.176, 2.3.1.154), encoded by EABAIN_09725. KEGG R03719; MetaNetX MNXR108369.
- H2O + 3alpha,7alpha-Dihydroxy-5beta-cholest-24-enoyl-CoA ⇌ 3alpha,7alpha,24-Trihydroxy-5beta-cholestanoyl-CoA in the cytosol. 3alpha,7alpha,24-trihydroxy-5beta-cholestanoyl-CoA hydro-lyase [3alpha,7alpha-dihydroxy-5beta-cholest-24-enoyl-CoA-forming] (EC 4.2.1.107), encoded by EABAIN_04195. KEGG R04809; MetaNetX MNXR109133.
- 3alpha,7alpha,12alpha,24-Tetrahydroxy-5beta-cholestanoyl-CoA ⇌ H2O + 3alpha,7alpha,12alpha-Trihydroxy-5beta-cholest-24-enoyl-CoA in the cytosol. (24R,25R)-3alpha,7alpha,12alpha,24-tetrahydroxy-5beta-cholestanoyl-CoA hydro-lyase (EC 4.2.1.107), encoded by EABAIN_04195. KEGG R04813; MetaNetX MNXR109137.
- (24R,25R)-3alpha,7alpha,12alpha,24-Tetrahydroxy-5beta-cholestan-26- oyl-CoA ⇌ H2O + 3alpha,7alpha,12alpha-Trihydroxy-5beta-cholest-24-enoyl-CoA in the cytosol. (24R,25R)-3alpha,7alpha,12alpha,24-tetrahydroxy-5beta-cholestanoyl-CoA hydro-lyase (EC 4.2.1.107), encoded by EABAIN_04195.
- NAD + 5beta-Cholestane-3alpha,7alpha-diol ⇌ H+ + NADH + 7alpha-Hydroxy-5beta-cholestan-3-one in the cytosol. 3alpha,7alpha-Dihydroxy-5beta-cholestane:NAD+ oxidoreductase (B-specific) (EC 1.1.1.213), encoded by EABAIN_01540. KEGG R04818; MetaNetX MNXR109139.
- NADP + 5beta-Cholestane-3alpha,7alpha-diol ⇌ H+ + NADPH + 7alpha-Hydroxy-5beta-cholestan-3-one in the cytosol. 3alpha,7alpha-Dihydroxy-5beta-cholestane:NADP+ oxidoreductase (B-specific) (EC 1.1.1.213), encoded by EABAIN_01540. KEGG R04819; MetaNetX MNXR109140.
- NAD + 3alpha,7alpha,12alpha-Trihydroxycoprostane ⇌ H+ + NADH + 7alpha,12alpha-Dihydroxy-5beta-cholestan-3-one in the cytosol. 3alpha,7alpha,12alpha-Trihydroxy-5beta-cholestane:NAD+ oxidoreductase (B-specific) (EC 1.1.1.213), encoded by EABAIN_01540. KEGG R04824; MetaNetX MNXR109142.
- NADP + 3alpha,7alpha,12alpha-Trihydroxycoprostane ⇌ H+ + NADPH + 7alpha,12alpha-Dihydroxy-5beta-cholestan-3-one in the cytosol. 3alpha,7alpha,12alpha-Trihydroxy-5beta-cholestane:NADP+ oxidoreductase (B-specific) (EC 1.1.1.213), encoded by EABAIN_01540. KEGG R04825; MetaNetX MNXR109143.
- Propionyl-CoA + 4,8,12-Trimethyltridecanoyl-CoA ⇌ CoA + 3-Oxopristanoyl-CoA in the cytosol. 4,8,12-Trimethyltridecanoyl-CoA:propanoyl-CoA C2-4,8,12-trimethyltridecanoyltransferase (EC 2.3.1.176, 2.3.1.154), encoded by EABAIN_09725. KEGG R05330; MetaNetX MNXR109488.
- H+ + NADPH + 5alpha-Pregnane-3,20-dione ⇌ NADP + 3-alpha-OH DHP in the cytosol. 3alpha-hydroxy-5alpha-pregnan-20-one:NADP+ 3-oxidoreductase(A-specific) (EC 1.1.1.213), encoded by EABAIN_01540. KEGG R07138, R08957; MetaNetX MNXR110839.
- Propionyl-CoA + Chenodeoxycholoyl-CoA ⇌ CoA + 3alpha,7alpha-Dihydroxy-5beta-24-oxocholestanoyl-CoA in the cytosol. Propanoyl-CoA:acetyl-CoA C-acyltransferase (EC 2.3.1.176, 2.3.1.154), encoded by EABAIN_09725. KEGG R04811; MetaNetX MNXR109135.
- H+ + NADPH + Allopregnane-21-ol-3,20-dione ⇌ NADP + 5-alpha-THDOC in the cytosol. 3alpha,21-dihydroxy-5alpha-pregnan-20-one:NADP+ 3-oxidoreductase(A-specific) (EC 1.1.1.213), encoded by EABAIN_01540. KEGG R08955; MetaNetX MNXR112445.
- H+ + NADPH + Allopregnan-20alpha-ol-3-one ⇌ NADP + Allopregnane-3alpha,20alpha-diol in the cytosol. 5alpha-pregnane-3alpha,20alpha-diol:NADP+ oxidoreductase(A-specific) (EC 1.1.1.213), encoded by EABAIN_01540. KEGG R08960; MetaNetX MNXR112449.